One subsystem of SRR9205533.asm1 (Gibbons-Lab/2021_microbiome_course_data), a genome-scale metabolic model of an organism or community that the file does not name: 13 reactions and 12 genes.
The model file names no subsystems; reactions are grouped by the subsystem or pathway that their identifiers have in BiGG, VMH, KEGG or MetaCyc, so a group may be only a fragment of its pathway.

1. Dihydroxy acid dehydratase  2 3 dihydroxy 3 methylpentanoate
   (R)-2,3-Dihydroxy-3-methylpentanoate -> R 2 Oxo 3 methylpentanoate + H2O  (cytosol)
   Genes: k141_37_32

2. Isoleucine dehydrogenase, EC 1.4.1.20, 1.4.1.9
   H2O + L-Isoleucine + NAD+ <-> R 2 Oxo 3 methylpentanoate + H+ + NADH + Ammonium  (cytosol)

3. Imidazole glycerol 3 phosphate synthase, EC 2.4.2.-, 4.1.3.-
   L-Glutamine + 5-[(5-phospho-1-deoxyribulos-1-ylamino)methylideneamino]-1-(5-phosphoribosyl)imidazole-4-carboxamide -> 5-Amino-1-(5-Phospho-D-ribosyl)imidazole-4-carboxamide + D-erythro-1-(Imidazol-4-yl)glycerol 3-phosphate + L-Glutamate + H+  (cytosol)
   Genes: k141_40_34 or (k141_40_32 and k141_40_34)

4. Imidazoleglycerol phosphate dehydratase, EC 4.2.1.19
   D-erythro-1-(Imidazol-4-yl)glycerol 3-phosphate -> H2O + 3-(Imidazol-4-yl)-2-oxopropyl phosphate  (cytosol)
   Genes: k141_40_31

5. Histidinol phosphate transaminase, EC 2.6.1.9
   L-Glutamate + 3-(Imidazol-4-yl)-2-oxopropyl phosphate <-> 2-Oxoglutarate + L-Histidinol phosphate  (cytosol)
   Genes: k141_40_30

6. Ornithine transaminase, EC 2.6.1.13
   2-Oxoglutarate + L Ornithine -> L-Glutamate 5-semialdehyde + L-Glutamate  (cytosol)
   Genes: k141_55_62

7. Imidazolonepropionase, EC 3.5.2.7
   4-Imidazolone-5-propanoate + H2O -> N-Formimidoyl-L-glutamate  (cytosol)
   Genes: k141_56_16

8. Ornithine carbamoyltransferase, EC 2.1.3.3
   Carbamoyl phosphate + L Ornithine <-> L-Citrulline + H+ + Phosphate  (cytosol)
   Genes: k141_4_190

9. Phosphoribosyl AMP cyclohydrolase, EC 3.5.4.19
   H2O + 1-(5-Phosphoribosyl)-AMP -> 1-(5-Phosphoribosyl)-5-[(5-phosphoribosylamino)methylideneamino]imidazole-4-carboxamide  (cytosol)
   Genes: k141_40_35

10. Tryptophanase  L cysteine, EC 4.4.1.1, 4.4.1.28, 4.4.1.8
   L-Cysteine + H2O -> Hydrogen sulfide + Ammonium + Pyruvate  (cytosol)
   Genes: k141_63_125

11. 2 keto 4 methylthiobutyrate transamination
   2-keto-4-methylthiobutyrate + L-Aspartate -> L-Methionine + Oxaloacetate  (cytosol)
   Genes: k141_56_40

12. L methionine S oxide reductase  H2O2
   Hydrogen peroxide + L-Methionine -> H2O + L Methionine S oxide  (cytosol)
   Genes: k141_56_17

13. L methionine S oxide reductase  trdrd, EC 1.8.4.13, 1.8.4.14
   L Methionine S oxide + Reduced thioredoxin -> H2O + L-Methionine + Oxidized thioredoxin  (cytosol)
   Genes: k141_56_17

Subsystem: Amino acids and related molecules